Tryptophan metabolism in Saccharomyces cerevisiae S288C
Subsystem of Model Exported from COBRA Toolbox (hongzhonglu/yeast_GEM_multi_omics_analysis), a genome-scale metabolic model of Saccharomyces cerevisiae S288C. It holds 14 reactions and 12 genes.

reaction | equation | compartment | EC | gene rule | PMID
aldehyde dehydrogenase (indole-3-acetaldehyde, NAD) | H2O + indol-3-ylacetaldehyde + NAD → 2 H+ + indole-3-acetate + NADH | cytoplasm | - | ALD4 [YOR374W] | -
aldehyde dehydrogenase (indole-3-acetaldehyde, NADP) | H2O + indol-3-ylacetaldehyde + NADP(+) → 2 H+ + indole-3-acetate + NADPH | cytoplasm | - | ALD5 [YER073W] or ALD4 [YOR374W] | -
indole-3-pyruvate decarboxylase | H+ + indole-3-pyruvate → CO2 + indol-3-ylacetaldehyde | cytoplasm | - | PDC6 [YGR087C] or PDC1 [YLR044C] or PDC5 [YLR134W] | -
aldehyde dehydrogenase (indole-3-acetaldehyde, NADP) | H2O + indol-3-ylacetaldehyde + NADP(+) → 2 H+ + indole-3-acetate + NADPH | cytoplasm | - | ALD6 [YPL061W] | -
Indole-3-acetaldehyde:NAD+ oxidoreductase | H2O + indol-3-ylacetaldehyde + NAD → 2 H+ + indole-3-acetate + NADH | cytoplasm | - | HFD1 [YMR110C] | -
L-tryptophan:oxygen 2,3-oxidoreductase (decyclizing) | L-tryptophan + oxygen → N-formyl-L-kynurenine | cytoplasm | - | BNA2 [YJR078W] | -
N-formyl-L-kynurenine amidohydrolase | H2O + N-formyl-L-kynurenine → formate + H+ + L-kynurenine | cytoplasm | - | BNA7 [YDR428C] | -
kynureninase | H2O + L-kynurenine → anthranilate + H+ + L-alanine | cytoplasm | - | BNA5 [YLR231C] | -
kynurenine 3-monooxygenase | H+ + L-kynurenine + NADPH + oxygen → 3-hydroxy-L-kynurenine + H2O + NADP(+) | cytoplasm | - | BNA4 [YBL098W] | -
3-hydroxy-L-kynurenine hydrolase | 3-hydroxy-L-kynurenine + H2O → 3-hydroxyanthranilate + H+ + L-alanine | cytoplasm | - | BNA5 [YLR231C] | -
3-hydroxyanthranilate 3,4-dioxygenase | 3-hydroxyanthranilate + oxygen → 2-amino-3-carboxymuconate-6-semialdehyde | cytoplasm | - | BNA1 [YJR025C] | -
spontaneous 2-amino-3-carboxymuconate-6-semialdehyde to quinolinate | 2-amino-3-carboxymuconate-6-semialdehyde → H+ + H2O + quinolinate | cytoplasm | - | - | -
spontaneous kynurenic acid to quinaldic acid | 2 H+ + NADPH + kynurenic acid → H2O + NADP(+) + quinaldic acid | cytoplasm | - | - | -
5-Hydroxyindoleacetaldehyde:NAD+ oxidoreductase | H2O + NAD + 5-Hydroxyindoleacetaldehyde ⇌ 2 H+ + NADH + 5-Hydroxyindoleacetate | cytoplasm | - | HFD1 [YMR110C] | -

Genes: BNA5, BNA1, ALD4, ALD6, ALD5, PDC6, PDC1, PDC5, BNA4, BNA2, BNA7, HFD1